Path2Models BMID000000141903: Pentose phosphate pathway
Organism: Caldicellulosiruptor lactoaceticus 6A
25 reactions and 38 genes.
The model assigns no subsystems; reactions are grouped by the KEGG pathway of their KEGG reaction, so a group may be only a fragment of its pathway. Arrows are two-way because the pipeline did not curate directions.

- D-fructofuranose 1,6-bisphosphate(4-) <=> D-glyceraldehyde 3-phosphate + glycerone phosphate in the intracellular. D-fructose-1,6-bisphosphate D-glyceraldehyde-3-phosphate-lyase (glycerone-phosphate-forming) (EC 4.1.2.13), encoded by Calla_0041 or Calla_0371 or Calla_1778 or MetaCyc_GHP3_1816_MONOMER. KEGG R01068, R01070.
- pyruvate + D-glyceraldehyde 3-phosphate <=> 2-dehydro-3-deoxy-6-phosphonato-D-gluconate(3-) in the intracellular. 2-dehydro-3-deoxy-D-gluconate-6-phosphate D-glyceraldehyde-3-phosphate-lyase (EC 4.1.2.-, 4.1.2.14), encoded by Calla_0375 or MetaCyc_GHP3_45_MONOMER or MetaCyc_GHP3_379_MONOMER. KEGG R05605.
- H(+) + 2-dehydro-3-deoxy-6-phosphonato-D-gluconate(3-) + ADP <=> ATP + 2-dehydro-3-deoxy-D-gluconate in the intracellular. ATP:2-dehydro-3-deoxy-D-gluconate 6-phosphotransferase (EC 2.7.1.45), encoded by Calla_0046 or Calla_0376 or MetaCyc_GHP3_380_MONOMER or MetaCyc_GHP3_1933_MONOMER. KEGG R01541.
- H2O + 2-dehydro-3-deoxy-6-phosphonato-D-gluconate(3-) <=> 6-phosphonatooxy-D-gluconate in the intracellular. 6-Phospho-D-gluconate hydro-lyase(2-dehydro-3-deoxy-6-phospho-D-gluconate-forming) (EC 4.2.1.12), encoded by MetaCyc_GHP3_917_MONOMER. KEGG R02036.
- H2O + 6-O-phosphono-D-glucono-1,5-lactone <=> H(+) + 6-phosphonatooxy-D-gluconate in the intracellular. 6-Phospho-D-glucono-1,5-lactone lactonohydrolase (EC 3.1.1.31), no gene assigned. KEGG R02035.
- CO(2) + D-ribulose 5-phosphate(2-) + NADPH <=> 6-phosphonatooxy-D-gluconate + NADP(+) in the intracellular. 6-phospho-D-gluconate:NADP+ 2-oxidoreductase (decarboxylating) (EC 1.1.1.-, 1.1.1.44), no gene assigned. KEGG R01528.
- H2O + NADP(+) + D-glyceraldehyde 3-phosphate <=> 2 H(+) + 3-phospho-D-glycerate + NADPH in the intracellular. D-glyceraldehyde 3-phosphate:NADP+ oxidoreductase (EC 1.2.1.9), encoded by Calla_1292 or MetaCyc_GHP3_789_MONOMER. KEGG R01058.
- H(+) + 6-O-phosphono-D-glucono-1,5-lactone + NADPH <=> NADP(+) + beta-D-glucose 6-phosphate(2-) in the intracellular. D-glucose-6-phosphate:NADP+ 1-oxidoreductase (EC 1.1.1.49), no gene assigned. KEGG R00835, R02736.
- alpha-D-glucose 6-phosphate(2-) <=> beta-D-glucose 6-phosphate(2-) in the intracellular. alpha-D-Glucose 6-phosphate ketol-isomerase (EC 5.1.3.15, 5.3.1.9), encoded by Calla_1780. KEGG R02739.
- D-glyceraldehyde 3-phosphate + acetaldehyde <=> 2-deoxy-D-ribofuranose 5-phosphate(2-) in the intracellular. 2-deoxy-D-ribose-5-phosphate acetaldehyde-lyase (D-glyceraldehyde-3-phosphate-forming) (EC 4.1.2.4), encoded by Calla_1438 or MetaCyc_GHP3_1471_MONOMER. KEGG R01066.
- 2-deoxy-alpha-D-ribose 1-phosphate(2-) <=> 2-deoxy-D-ribofuranose 5-phosphate(2-) in the intracellular. 2-deoxy-D-ribose 1-phosphate 1,5-phosphomutase (EC 5.4.2.7), encoded by Calla_1437 or MetaCyc_GHP3_1470_MONOMER. KEGG R02749.
- sedoheptulose 7-phosphate(2-) + D-glyceraldehyde 3-phosphate <=> D-xylulose 5-phosphate(2-) + D-ribose 5-phosphate in the intracellular. Sedoheptulose-7-phosphate:D-glyceraldehyde-3-phosphate glycolaldehyde transferase (EC 2.2.1.1), encoded by Calla_0092 or Calla_1849 or Calla_1850 or MetaCyc_GHP3_92_MONOMER or MetaCyc_GHP3_1889_MONOMER or MetaCyc_GHP3_1890_MONOMER. KEGG R01641.
- H(+) + AMP + 5-phosphoribosyl diphosphate <=> ATP + D-ribose 5-phosphate in the intracellular. ATP:D-ribose-5-phosphate diphosphotransferase (EC 2.7.6.1), encoded by Calla_1762 or MetaCyc_GHP3_1800_MONOMER. KEGG R01049.
- alpha-D-ribose 1-phosphate(2-) <=> D-ribose 5-phosphate in the intracellular. D-Ribose 1,5-phosphomutase (EC 5.4.2.2, 5.4.2.7), encoded by Calla_1437 or MetaCyc_GHP3_1470_MONOMER. KEGG R01057.
- D-ribulose 5-phosphate(2-) <=> D-ribose 5-phosphate in the intracellular. D-ribose-5-phosphate aldose-ketose-isomerase (EC 5.3.1.20, 5.3.1.6), encoded by Calla_1766 or MetaCyc_GHP3_1804_MONOMER. KEGG R01056.
- D-xylulose 5-phosphate(2-) <=> D-ribulose 5-phosphate(2-) in the intracellular. D-Ribulose-5-phosphate 3-epimerase (EC 5.1.3.1), encoded by Calla_0464 or MetaCyc_GHP3_476_MONOMER. KEGG R01529.
- D-xylulose 5-phosphate(2-) + D-erythrose 4-phosphate(2-) <=> D-glyceraldehyde 3-phosphate + beta-D-fructofuranose 6-phosphate(2-) in the intracellular. D-Fructose 6-phosphate:D-glyceraldehyde-3-phosphate glycolaldehyde transferase (EC 2.2.1.1), encoded by Calla_0092 or Calla_1849 or Calla_1850 or MetaCyc_GHP3_92_MONOMER or MetaCyc_GHP3_1889_MONOMER or MetaCyc_GHP3_1890_MONOMER. KEGG R01067, R01830.
- D-erythrose 4-phosphate(2-) + beta-D-fructofuranose 6-phosphate(2-) <=> sedoheptulose 7-phosphate(2-) + D-glyceraldehyde 3-phosphate in the intracellular. sedoheptulose-7-phosphate:D-glyceraldehyde-3-phosphate glyceronetransferase (EC 2.2.1.2), encoded by Calla_0859 or MetaCyc_GHP3_872_MONOMER. KEGG R01827, R08575.
- H2O + acetyl phosphate(2-) + D-glyceraldehyde 3-phosphate <=> D-xylulose 5-phosphate(2-) + phosphate in the intracellular. D-Xylulose 5-phosphate D-glyceraldehyde-3-phosphate-lyase (adding phosphate; acetyl-phosphate-forming) (EC 4.1.2.22, 4.1.2.9), no gene assigned. KEGG R01621.
- H(+) + D-fructofuranose 1,6-bisphosphate(4-) + ADP <=> ATP + beta-D-fructofuranose 6-phosphate(2-) in the intracellular. ATP:D-fructose-6-phosphate 1-phosphotransferase (EC 2.7.1.11), encoded by Calla_0653 or Calla_1483 or MetaCyc_GHP3_665_MONOMER or MetaCyc_GHP3_1516_MONOMER. KEGG R00756, R04779.
- beta-D-fructofuranose 6-phosphate(2-) <=> alpha-D-glucose 6-phosphate(2-) in the intracellular. alpha-D-Glucose 6-phosphate ketol-isomerase (EC 5.3.1.9), encoded by Calla_1780. KEGG R02740.
- H2O + D-fructofuranose 1,6-bisphosphate(4-) <=> beta-D-fructofuranose 6-phosphate(2-) + phosphate in the intracellular. D-Fructose-1,6-bisphosphate 1-phosphohydrolase (EC 3.1.3.11), encoded by Calla_0653 or Calla_1483. KEGG R00762, R04780.
- H(+) + AMP + D-fructofuranose 1,6-bisphosphate(4-) <=> ADP + beta-D-fructofuranose 6-phosphate(2-) in the intracellular. ADP:D-fructose-6-phosphate 1-phosphotransferase (EC 2.7.1.146), encoded by Calla_0653 or Calla_1483. KEGG R05805, R09084.
- H(+) + 2-phospho-D-glycerate + ADP <=> D-glycerate + ATP in the intracellular. ATP:(R)-glycerate 2-phosphotransferase (EC 2.7.1.165, 2.7.1.31), encoded by MetaCyc_GHP3_1902_MONOMER. KEGG R08572.
- H(+) + reduced ferredoxin + D-glycerate <=> oxidized ferredoxin + H2O + D-glyceraldehyde in the intracellular. glyceraldehyde ferredoxin oxidoreductase (EC 1.2.7.5), encoded by Calla_1292. KEGG R08571.

Genes: Calla_0041, Calla_0371, Calla_1778, MetaCyc_GHP3_1816_MONOMER, Calla_0653, Calla_1483, MetaCyc_GHP3_665_MONOMER, MetaCyc_GHP3_1516_MONOMER, Calla_1780, Calla_0375, MetaCyc_GHP3_45_MONOMER, MetaCyc_GHP3_379_MONOMER, Calla_1437, MetaCyc_GHP3_1470_MONOMER, Calla_1438, MetaCyc_GHP3_1471_MONOMER, Calla_1762, MetaCyc_GHP3_1800_MONOMER, Calla_0092, Calla_1849, Calla_1850, MetaCyc_GHP3_92_MONOMER, MetaCyc_GHP3_1889_MONOMER, MetaCyc_GHP3_1890_MONOMER, Calla_1766, MetaCyc_GHP3_1804_MONOMER, Calla_0464, MetaCyc_GHP3_476_MONOMER, Calla_0046, Calla_0376, MetaCyc_GHP3_380_MONOMER, MetaCyc_GHP3_1933_MONOMER, Calla_0859, MetaCyc_GHP3_872_MONOMER, Calla_1292, MetaCyc_GHP3_789_MONOMER, MetaCyc_GHP3_1902_MONOMER, MetaCyc_GHP3_917_MONOMER